Fatty acid biosynthesis in Acaryochloris sp. CCMEE 5410
Subsystem of Acaryochloris_sp__CCMEE_5410_SEED_model (sandialabs/RetSynth), a genome-scale metabolic model of Acaryochloris sp. CCMEE 5410. It holds 32 reactions and 17 genes.
The model file names no subsystems; reactions are grouped by the subsystem or pathway that their identifiers have in BiGG, VMH, KEGG or MetaCyc, so a group may be only a fragment of its pathway.

- D-3-Hydroxyhexanoyl-[acp] <=> H2O + (2E)-Hexenoyl-[acp] in the cytosol_0. (3R)-3-Hydroxybutanoyl-[acyl-carrier-protein] hydro-lyase (EC 2.3.1.86), encoded by kb|g.735.peg.295.
- H+ + NADH + (2E)-Hexenoyl-[acp] => Hexanoyl-ACP + NAD in the cytosol_0. Hexanoyl-[acyl-carrier protein]:malonyl-CoA (EC 1.3.1.9), encoded by kb|g.735.peg.6225.
- H+ + Hexanoyl-ACP + Malonyl-acyl-carrierprotein- => ACP + CO2 + 3-oxooctanoyl-acp in the cytosol_0. hexanoyl-[acyl-carrier protein]:malonyl-[acyl-carrier-protein] (EC 2.3.1.86), encoded by kb|g.735.peg.7117 and (kb|g.735.peg.4191 or kb|g.735.peg.4126).
- (R)-3-Hydroxyoctanoyl-[acyl-carrier protein] + NADP <=> H+ + 3-oxooctanoyl-acp + NADPH in the cytosol_0. (3R)-3-Hydroxyoctanoyl-[acyl-carrier-protein]:NADP+ oxidoreductase (EC 2.3.1.86), encoded by kb|g.735.peg.708 or kb|g.735.peg.5613 or kb|g.735.peg.3397 or kb|g.735.peg.974 or kb|g.735.peg.1655.
- hexadecanoyl-acp + CoA <=> Palmitoyl-CoA + ACP in the cytosol_0. hexadecanoyl-ACP:[acyl-carrier-protein] transferase (EC 2.3.1.2), encoded by kb|g.735.peg.5180.
- ACP + Malonyl-CoA <=> Malonyl-acyl-carrierprotein- + CoA in the cytosol_0. malonyl-ACP:[acyl-carrier-protein] transferase (EC 2.3.1.39), encoded by kb|g.735.peg.5180.
- Butyryl-ACP + H+ + Malonyl-acyl-carrierprotein- => ACP + CO2 + 3-Oxohexanoyl-[acp] in the cytosol_0. butyryl-[acyl-carrier protein]:malonyl-[acyl-carrier-protein] (EC 2.3.1.86), encoded by kb|g.735.peg.7117 and (kb|g.735.peg.4191 or kb|g.735.peg.4126).
- NADP + D-3-Hydroxyhexanoyl-[acp] <=> H+ + 3-Oxohexanoyl-[acp] + NADPH in the cytosol_0. (3R)-3-Hydroxyhexanoyl-[acyl-carrier-protein]:NADP+ oxidoreductase (EC 2.3.1.86), encoded by kb|g.735.peg.708 or kb|g.735.peg.5613 or kb|g.735.peg.3397 or kb|g.735.peg.974 or kb|g.735.peg.1655.
- ACP + Acetyl-CoA <=> CoA + Acetyl-ACP in the cytosol_0. acetyl-CoA:[acyl-carrier-protein] S-acetyltransferase (EC 2.3.1.86), encoded by kb|g.735.peg.7117 and (kb|g.735.peg.4191 or kb|g.735.peg.4126).
- H+ + Malonyl-acyl-carrierprotein- + Acetyl-ACP => ACP + CO2 + Acetoacetyl-ACP in the cytosol_0. Acyl-[acyl-carrier-protein]:malonyl-[acyl-carrier-protein] (EC 2.3.1.86), encoded by kb|g.735.peg.7117 and (kb|g.735.peg.4191 or kb|g.735.peg.4126).
- NADP + (R)-3-Hydroxybutanoyl-[acyl-carrier protein] <=> H+ + Acetoacetyl-ACP + NADPH in the cytosol_0. (3R)-3-Hydroxybutanoyl-[acyl-carrier protein]:NADP+ oxidoreductase (EC 2.3.1.86), encoded by kb|g.735.peg.708 or kb|g.735.peg.5613 or kb|g.735.peg.3397 or kb|g.735.peg.974 or kb|g.735.peg.1655.
- H+ + Malonyl-acyl-carrierprotein- + Dodecanoyl-ACP => ACP + CO2 + 3-oxotetradecanoyl-acp in the cytosol_0. dodecanoyl-[acyl-carrier-protein]:malonyl-[acyl-carrier-protein] (EC 2.3.1.86), encoded by kb|g.735.peg.7117 and (kb|g.735.peg.4191 or kb|g.735.peg.4126).
- HMA + NADP <=> H+ + 3-oxotetradecanoyl-acp + NADPH in the cytosol_0. (3R)-3-Hydroxytetradecanoyl-[acyl-carrier-protein]:NADP+ (EC 2.3.1.86), encoded by kb|g.735.peg.708 or kb|g.735.peg.5613 or kb|g.735.peg.3397 or kb|g.735.peg.974 or kb|g.735.peg.1655.
- Decanoyl-ACP + H+ + Malonyl-acyl-carrierprotein- => 3-oxododecanoyl-acp + ACP + CO2 in the cytosol_0. Decanoyl-[acyl-carrier protein]:malonyl-[acyl-carrier-protein] (EC 2.3.1.86), encoded by kb|g.735.peg.7117 and (kb|g.735.peg.4191 or kb|g.735.peg.4126).
- NADP + D-3-Hydroxydodecanoyl-[acp] <=> 3-oxododecanoyl-acp + H+ + NADPH in the cytosol_0. (3R)-3-Hydroxydodecanoyl-[acyl-carrier-protein]:NADP+ oxidoreductase (EC 2.3.1.86), encoded by kb|g.735.peg.708 or kb|g.735.peg.5613 or kb|g.735.peg.3397 or kb|g.735.peg.974 or kb|g.735.peg.1655.
- H+ + Malonyl-acyl-carrierprotein- + Myristoyl-ACP => ACP + 3-oxohexadecanoyl-acp + CO2 in the cytosol_0. Tetradecanoyl-[acyl-carrier protein]:malonyl-[acyl-carrier-protein] (EC 2.3.1.86), encoded by kb|g.735.peg.7117 and (kb|g.735.peg.4191 or kb|g.735.peg.4126).
- R-3-hydroxypalmitoyl-acyl-carrierprotein- + NADP <=> 3-oxohexadecanoyl-acp + H+ + NADPH in the cytosol_0. (3R)-3-Hydroxypalmitoyl-[acyl-carrier-protein]:NADP+ oxidoreductase (EC 2.3.1.86), encoded by kb|g.735.peg.708 or kb|g.735.peg.5613 or kb|g.735.peg.3397 or kb|g.735.peg.974 or kb|g.735.peg.1655.
- H+ + Malonyl-acyl-carrierprotein- + Octanoyl-ACP => ACP + CO2 + 3-oxodecanoyl-acp in the cytosol_0. Octanoyl-[acyl-carrier protein]:malonyl-[acyl-carrier-protein] (EC 2.3.1.86), encoded by kb|g.735.peg.7117 and (kb|g.735.peg.4191 or kb|g.735.peg.4126).
- (R)-3-Hydroxydecanoyl-[acyl-carrier protein] + NADP <=> H+ + 3-oxodecanoyl-acp + NADPH in the cytosol_0. (3R)-3-Hydroxydecanoyl-[acyl-carrier-protein]:NADP+ oxidoreductase (EC 2.3.1.86), encoded by kb|g.735.peg.708 or kb|g.735.peg.5613 or kb|g.735.peg.3397 or kb|g.735.peg.974 or kb|g.735.peg.1655.
- HMA <=> (2E)-Tetradecenoyl-[acp] + H2O in the cytosol_0. (3R)-3-Hydroxypalmitoyl-[acyl-carrier-protein] hydro-lyase (EC 2.3.1.86), encoded by kb|g.735.peg.295.
- H+ + (2E)-Tetradecenoyl-[acp] + NADH => NAD + Myristoyl-ACP in the cytosol_0. Tetradecanoyl-[acyl-carrier protein]:malonyl-CoA (EC 1.3.1.9), encoded by kb|g.735.peg.6225.
- (R)-3-Hydroxyoctanoyl-[acyl-carrier protein] <=> (2E)-Octenoyl-[acp] + H2O in the cytosol_0. (3R)-3-Hydroxybutanoyl-[acyl-carrier-protein] hydro-lyase (EC 2.3.1.86), encoded by kb|g.735.peg.295.
- (2E)-Octenoyl-[acp] + H+ + NADH => Octanoyl-ACP + NAD in the cytosol_0. Octanoyl-[acyl-carrier protein]:malonyl-CoA (EC 1.3.1.9), encoded by kb|g.735.peg.6225.
- (R)-3-Hydroxybutanoyl-[acyl-carrier protein] <=> H2O + But-2-enoyl-[acyl-carrier protein] in the cytosol_0. (3R)-3-Hydroxybutanoyl-[acyl-carrier-protein] hydro-lyase (EC 4.2.1.58), encoded by kb|g.735.peg.295.
- H+ + NADH + But-2-enoyl-[acyl-carrier protein] => Butyryl-ACP + NAD in the cytosol_0. Butyryl-[acyl-carrier protein]:malonyl-CoA (EC 1.3.1.9), encoded by kb|g.735.peg.6225.
- (R)-3-Hydroxydecanoyl-[acyl-carrier protein] <=> (2E)-Decenoyl-[acp] + H2O in the cytosol_0. (3R)-3-Hydroxybutanoyl-[acyl-carrier-protein] hydro-lyase (EC 2.3.1.86), encoded by kb|g.735.peg.295.
- (2E)-Decenoyl-[acp] + H+ + NADH => Decanoyl-ACP + NAD in the cytosol_0. Decanoyl-[acyl-carrier protein]:malonyl-CoA (EC 1.3.1.9), encoded by kb|g.735.peg.6225.
- H+ + ATP + Palmitate + CoA => Palmitoyl-CoA + AMP + PPi in the cytosol_0. Palmitate:CoA ligase (AMP-forming) (EC 6.2.1.3), encoded by kb|g.735.peg.5093 or kb|g.735.peg.4649 or kb|g.735.peg.4083 or kb|g.735.peg.6166 or kb|g.735.peg.4783 or kb|g.735.peg.3335.
- R-3-hydroxypalmitoyl-acyl-carrierprotein- <=> H2O + (2E)-Hexadecenoyl-[acp] in the cytosol_0. (3R)-3-Hydroxypalmitoyl-[acyl-carrier-protein] hydro-lyase (EC 2.3.1.86), encoded by kb|g.735.peg.295.
- H+ + NADH + (2E)-Hexadecenoyl-[acp] => hexadecanoyl-acp + NAD in the cytosol_0. Hexadecanoyl-[acyl-carrier protein]:malonyl-CoA (EC 1.3.1.9), encoded by kb|g.735.peg.6225.
- D-3-Hydroxydodecanoyl-[acp] <=> H2O + (2E)-Dodecenoyl-[acp] in the cytosol_0. (3R)-3-Hydroxybutanoyl-[acyl-carrier-protein] hydro-lyase (EC 2.3.1.86), encoded by kb|g.735.peg.295.
- H+ + (2E)-Dodecenoyl-[acp] + NADH => Dodecanoyl-ACP + NAD in the cytosol_0. Dodecanoyl-[acyl-carrier protein]:malonyl-CoA (EC 1.3.1.9), encoded by kb|g.735.peg.6225.

Genes: kb|g.735.peg.295, kb|g.735.peg.6225, kb|g.735.peg.708, kb|g.735.peg.5613, kb|g.735.peg.3397, kb|g.735.peg.974, kb|g.735.peg.1655, kb|g.735.peg.7117, kb|g.735.peg.4191, kb|g.735.peg.4126, kb|g.735.peg.5180, kb|g.735.peg.5093, kb|g.735.peg.4649, kb|g.735.peg.4083, kb|g.735.peg.6166, kb|g.735.peg.4783, kb|g.735.peg.3335